Ubiquinone and other terpenoid-quinone biosynthesis in Latilactobacillus curvatus
Subsystem of Lactobacillus curvatus strain KG6 (Tjmoutinho/Lactobacillus), a genome-scale metabolic model of Latilactobacillus curvatus. It holds 6 reactions.
The model file names no subsystems; reactions are grouped by the subsystem or pathway that their identifiers have in BiGG, VMH, KEGG or MetaCyc, so a group may be only a fragment of its pathway.

reaction | equation | compartment | EC | gene rule | PMID
all-trans-octaprenyl-diphosphate:4-hydroxybenzoate 3-octaprenyltransferase | 4-Hydroxybenzoate + Farnesylfarnesylgeraniol => PPi + H+ + 3-Octaprenyl-4-hydroxybenzoate | cytosol | 2.5.1.-, 2.5.1.39 | - | -
3-octaprenyl-4-hydroxybenzoate carboxy-lyase | H+ + 3-Octaprenyl-4-hydroxybenzoate => CO2 + 2-Octaprenylphenol | cytosol | 4.1.1.- | - | -
rxn03397_c | S-Adenosyl-L-methionine + 2-Octaprenyl-6-methoxy-1,4-benzoquinone => S-Adenosyl-homocysteine + H+ + 2-Octaprenyl-3-methyl-6-methoxy-1,4-benzoquinone | cytosol | 2.1.1.201 | - | -
2-Octaprenyl-3-methyl-6-methoxy-1,4-benzoquinone ,NADPH2:oxygen oxidoreductase | NADPH + O2 + H+ + 2-Octaprenyl-3-methyl-6-methoxy-1,4-benzoquinone => H2O + NADP + 2-Octaprenyl-3-methyl-5-hydroxy-6-methoxy-1,4-benzoquinone | cytosol | 1.14.13.- | - | -
3-demethylubiquinone-9 3-o-methyltransferase | S-Adenosyl-L-methionine + 2-Octaprenyl-3-methyl-5-hydroxy-6-methoxy-1,4-benzoquinone => S-Adenosyl-homocysteine + H+ + Ubiquinone-8 | cytosol | 2.1.1.64 | - | -
S-adenosyl-L-methionine:3-(all-trans-octaprenyl)benzene-1,2-diol 2-O-methyltransferase | S-Adenosyl-L-methionine + 2-Octaprenyl-6-hydroxyphenol => S-Adenosyl-homocysteine + H+ + 2-Octaprenyl-6-methoxyphenol | cytosol | 2.1.1.222 | - | -